CoA synthesis in Escherichia coli TW10598
Subsystem of AGORA2 Escherichia coli TW10598, a genome-scale metabolic model of Escherichia coli TW10598, version 2.01. It holds 12 reactions and 10 genes.

1. 3-methyl-2-oxobutanoate hydroxymethyltransferase (MOHMT), EC 2.1.2.11
   3-methyl-2-oxobutanoate + Water + 5,10-Methylenetetrahydrofolate -> 2-Dehydropantoate + 5,6,7,8-Tetrahydrofolate  (cytosol)
   Genes: 913091.3.4554.peg

2. 2-dehydropantoate 2-reductase (DPR), EC 1.1.1.169
   2-Dehydropantoate + proton + Nicotinamide adenine dinucleotide phosphate - reduced -> Nicotinamide adenine dinucleotide phosphate + (R)-Pantoate  (cytosol)
   Genes: 913091.3.2663.peg

3. pantothenate synthase (PANTS), EC 6.3.2.1
   beta-alanine + ATP + (R)-Pantoate -> AMP + proton + (R)-Pantothenate + Diphosphate  (cytosol)
   Genes: 913091.3.4553.peg

4. Pantothenate Kinase (PNTK), EC 2.7.1.33
   ATP + (R)-Pantothenate -> D-4-Phosphopantothenate + ADP + proton  (cytosol)
   Genes: 913091.3.3884_7.peg

5. Phosphopantothenate-Cysteine Ligase (PPNCL3), EC 6.3.2.-, 6.3.2.5
   D-4-Phosphopantothenate + ATP + L-cysteine -> N-((R)-4-Phosphopantothenoyl)-L-cysteine + AMP + proton + Diphosphate  (cytosol)
   Genes: TW10598_RS22580

6. Phosphopantothenoylcysteine Decarboxylase (PPCDC), EC 4.1.1.36
   N-((R)-4-Phosphopantothenoyl)-L-cysteine + proton -> Carbon dioxide + Pantetheine 4-phosphate  (cytosol)
   Genes: 913091.3.397.peg

7. Phosphopantetheine Adenylyltransferase (Ec 2.7.7.3) (PTPAT)
   ATP + proton + Pantetheine 4-phosphate -> Dephospho-CoA + Diphosphate  (cytosol)
   Genes: 913091.3.402_15.peg

8. Dephospho Coenzyme A Kinase (DPCOAK), EC 2.7.1.24
   ATP + Dephospho-CoA -> ADP + Coenzyme A + proton  (cytosol)
   Genes: 913091.3.4523_12.peg

9. ATP:Pantothenate 4-Phosphotransferase (r0578), EC 2.7.1.33
   ATP + pantetheine <-> ADP + proton + Pantetheine 4-phosphate  (cytosol)
   Genes: 913091.3.3884_7.peg

10. (R)-4-Phosphopantothenate:L-Cysteine Ligase Ec:6.3.2.5 (r0671)
   D-4-Phosphopantothenate + CTP + L-cysteine -> N-((R)-4-Phosphopantothenoyl)-L-cysteine + CMP + proton + Diphosphate  (cytosol)
   Genes: 913091.3.397.peg

11. acyl-carrier protein synthase (ACPS1), EC 2.7.8.7
   apoprotein + Coenzyme A -> acyl carrier protein + proton + adenosine 3,5-bismonophosphate(4-)  (cytosol)
   Genes: TW10598_RS16365

12. [acyl-carrier-protein] phosphodiesterase (ACPpds), EC 3.1.4.14
   acyl carrier protein + Water -> apoprotein + proton + Pantetheine 4-phosphate  (cytosol)
   Genes: TW10598_RS04015

Genes: TW10598_RS16365, TW10598_RS04015, 913091.3.4523_12.peg, 913091.3.2663.peg, 913091.3.4554.peg, 913091.3.4553.peg, 913091.3.3884_7.peg, 913091.3.397.peg, TW10598_RS22580, 913091.3.402_15.peg